Path2Models BMID000000141217: Pantothenate and CoA biosynthesis
Organism: Comamonas testosteroni (strain CNB-2)
20 reactions and 19 genes.
The model assigns no subsystems; reactions are grouped by the KEGG pathway of their KEGG reaction, so a group may be only a fragment of its pathway. Arrows are two-way because the pipeline did not curate directions.

reaction | equation | compartment | EC | gene rule | PMID
MNXR1580_i: 5,6-Dihydrouracil amidohydrolase | H2O + 5,6-dihydrouracil ⇌ H(+) + N-carbamoyl-beta-alaninate | intracellular | 3.5.2.2 | CtCNB1_2936 | -
MNXR392_i: pyruvate:pyruvate acetaldehydetransferase (decarboxylating) | H(+) + 2 pyruvate ⇌ CO(2) + 2-acetyllactate | intracellular | 2.2.1.6, 4.1.3.18 | CtCNB1_1658 or CtCNB1_1659 | -
MNXR3145_i: 2,3-Dihydroxy-3-methylbutanoate:NADP+ oxidoreductase (isomerizing) | H(+) + 2-acetyllactate + NADPH ⇌ NADP(+) + 2,3-dihydroxy-3-methylbutanoate | intracellular | 1.1.1.86 | CtCNB1_1660 | -
MNXR1535_i: 2,3-Dihydroxy-3-methylbutanoate hydro-lyase | 2,3-dihydroxy-3-methylbutanoate ⇌ H2O + 3-methyl-2-oxobutanoate | intracellular | 4.2.1.9 | CtCNB1_1802 or CtCNB1_3919 | -
MNXR32586_i: L-Valine:2-oxoglutarate aminotransferase | 3-methyl-2-oxobutanoate + L-glutamate ⇌ L-valine zwitterion + 2-oxoglutarate | intracellular | 2.6.1.42, 2.6.1.6 | CtCNB1_0117 or CtCNB1_1022 | -
MNXR3626_i: 5,10-Methylenetetrahydrofolate:3-methyl-2-oxobutanoate hydroxymethyltransferase | (6R)-5,10-methylenetetrahydrofolate + H2O + 3-methyl-2-oxobutanoate ⇌ (6S)-5,6,7,8-tetrahydrofolate + 2-dehydropantoate | intracellular | 2.1.2.11 | CtCNB1_3876 | -
MNXR1788_i: (R)-Pantoate:NADP+ 2-oxidoreductase | H(+) + NADPH + 2-dehydropantoate ⇌ NADP(+) + (R)-pantoate | intracellular | 1.1.1.169 | CtCNB1_1193 or CtCNB1_3905 or CtCNB1_4061 | -
MNXR4088_i: (R)-Pantoate:beta-alanine ligase (AMP-forming) | H(+) + diphosphate(3-) + AMP + (R)-pantothenate ⇌ beta-alanine zwitterion + ATP + (R)-pantoate | intracellular | 6.3.2.1 | CtCNB1_3877 | -
MNXR855_i: L-aspartate 1-carboxy-lyase (beta-alanine-forming) | H(+) + L-aspartate(1-) ⇌ CO(2) + beta-alanine zwitterion | intracellular | 4.1.1.11, 4.1.1.15 | CtCNB1_3866 | -
MNXR6078_i: Pantothenate amidohydrolase | H2O + (R)-pantothenate ⇌ beta-alanine zwitterion + (R)-pantoate | intracellular | 3.5.1.22 | CtCNB1_3877 | -
MNXR4382_i: N-[(R)-4'-Phosphopantothenoyl]-L-cysteine carboxy-lyase | H(+) + N-[(R)-4-phosphonatopantothenoyl]-L-cysteinate ⇌ CO(2) + D-pantetheine 4'-phosphate | intracellular | 4.1.1.36 | CtCNB1_1131 | -
MNXR5843_i: ATP:pantothenate 4'-phosphotransferase | H(+) + D-pantetheine 4'-phosphate + ADP ⇌ pantetheine + ATP | intracellular | 2.7.1.33, 2.7.1.34 | CtCNB1_4233 | -
MNXR4514_i: ATP:pantetheine-4'-phosphate adenylyltransferase | H(+) + ATP + D-pantetheine 4'-phosphate ⇌ diphosphate(3-) + 3'-dephospho-CoA(2-) | intracellular | 2.7.7.3 | CtCNB1_3899 | -
MNXR1772_i: ATP:dephospho-CoA 3'-phosphotransferase | H(+) + CoA + ADP ⇌ ATP + 3'-dephospho-CoA(2-) | intracellular | 2.7.1.24 | CtCNB1_0759 | -
MNXR1773_i: Dephospho-CoA nucleotidohydrolase | H2O + 3'-dephospho-CoA(2-) ⇌ 2 H(+) + AMP + D-pantetheine 4'-phosphate | intracellular | 3.6.1.9 | CtCNB1_3899 | -
MNXR4401_i: (R)-4'-Phosphopantothenate:L-cysteine ligase | H(+) + diphosphate(3-) + AMP + N-[(R)-4-phosphonatopantothenoyl]-L-cysteinate ⇌ ATP + (R)-4'-phosphopantothenate + L-cysteine zwitterion | intracellular | 6.3.2.5 | CtCNB1_1131 | -
MNXR4400_i: (R)-4'-Phosphopantothenate:L-cysteine ligase | (R)-4'-phosphopantothenate + L-cysteine zwitterion + CTP(3-) ⇌ H(+) + diphosphate(3-) + CMP + N-[(R)-4-phosphonatopantothenoyl]-L-cysteinate | intracellular | 6.3.2.5 | CtCNB1_1131 | -
MNXR15661_i: ATP:pantothenate 4'-phosphotransferase | H(+) + N-[(R)-4-phosphonatopantothenoyl]-L-cysteinate + ADP ⇌ ATP + N-[(R)-pantothenoyl]-L-cysteinate | intracellular | 2.7.1.33 | CtCNB1_4233 | -
MNXR4362_i: ATP:pantothenate 4'-phosphotransferase | H(+) + (R)-4'-phosphopantothenate + ADP ⇌ ATP + (R)-pantothenate | intracellular | 2.7.1.33 | CtCNB1_4233 | -
MNXR35618_i: CoA:apo-[acyl-carrier-protein] pantetheinephosphotransferase | CoA + apo-[acyl-carrier protein] ⇌ adenosine 3',5'-bisphosphate + holo-[acyl-carrier protein] | intracellular | 2.7.8.-, 2.7.8.7 | CtCNB1_0985 | -

Genes: CtCNB1_2936, CtCNB1_0117, CtCNB1_1022, CtCNB1_1802, CtCNB1_3919, CtCNB1_1658, CtCNB1_1659, CtCNB1_3877, CtCNB1_3866, CtCNB1_0759, CtCNB1_0985, CtCNB1_4233, CtCNB1_1131, CtCNB1_1193, CtCNB1_3905, CtCNB1_4061, CtCNB1_3876, CtCNB1_1660, CtCNB1_3899